Pathway: Ribosome biogenesis in eukaryotes - Actinoplanes sp. L3-i22
KEGG pathway actl03008
Organism: Actinoplanes sp. L3-i22 (Prokaryotes > Bacteria > Actinomycetota > Actinoplanes)
Projected from a reference pathway through KEGG orthologs, so not all of it need apply to this organism.
Only part of this genome's gene assignments is listed here.
Class: Genetic Information Processing > Translation

[Genes]
* rnc (L3i22_096400): ribonuclease 3 [K03685; EC 3.1.26.3]
* L3i22_018630: RIO kinase 1 [K07178; EC 2.7.11.1]
* orn (L3i22_010540): oligoribonuclease [K13288; EC 3.1.-.-]
